blankName (saracardoso/Metabolic_Models): Inositol phosphate metabolism
Organism: Homo sapiens
87 reactions and 108 genes.

1. MAR07654, EC 2.7.4.21
   5-pp-inspP5 + H2O -> H+ + myo-inositol-hexakisphosphate + Pi  (nucleus)
   Genes: IP6K2 or PPIP5K2 or IP6K3 or PPIP5K1 or IP6K1 Closed in the default model.

2. MAR08800, EC 2.7.1.151
   1D-myo-inositol-1,3,4,6-tetrakisphosphate + ATP -> 1D-myo-inositol-1,3,4,5,6-pentakisphosphate + ADP + H+  (nucleus)
   Genes: IPMK Closed in the default model.

3. MAR08836, EC 2.7.4.21
   1D-myo-inositol-bisdiphosphate-tetrakisphosphate + 2 H2O -> 1D-myo-inositol-1,3,4,5,6-pentakisphosphate + H+ + Pi + PPi  (nucleus)
   Genes: IP6K2 or PPIP5K2 or IP6K3 or PPIP5K1 or IP6K1 Closed in the default model.

4. MAR00663, EC 3.1.4.11
   H2O + PI pool -> 1,2-diacylglycerol-LD-PI pool + H+ + inositol-1-phosphate  (cytosol)
   Genes: PLCB4 or PLCH1 or PLCD4 or PLCL1 or PLCG1 or PLCB2 or PLCE1 or PLCZ1 or PLCH2 or PLCB3 or PLCL2 or PLCD3 or PLCB1 or PLCD1 or PLCG2 or PLCXD2
   Evidence: PMID 11509606, 7356635 Closed in the default model.

5. MAR04308, EC 5.5.1.4
   inositol-1-phosphate -> glucose-6-phosphate  (cytosol)
   Genes: ISYNA1
   Evidence: PMID 12941308

6. MAR06572, EC 5.5.1.4
   glucose-6-phosphate -> 1D-myo-inositol-3-phosphate  (cytosol)
   Genes: ISYNA1 Closed in the default model.

7. MAR06571, EC 3.1.3.25
   1D-myo-inositol-3-phosphate + H2O -> inositol + Pi  (cytosol)
   Genes: BPNT2 or IMPA1 or IMPA2

8. MAR06539, EC 1.13.99.1
   inositol + O2 -> glucuronate + H+ + H2O  (cytosol)
   Genes: MIOX
   Evidence: PMID 15504367, 2226462, 6822903 Closed in the default model.

9. MAR06540, EC 3.1.3.25
   H2O + inositol-1-phosphate -> inositol + Pi  (cytosol)
   Genes: BPNT2 or IMPA1 or IMPA2
   Evidence: PMID 1319157, 2829849, 2906139, 2999094 Closed in the default model.

10. MAR06542, EC 2.7.1.137
   ATP + PI pool -> 1-phosphatidyl-1D-myo-inositol-3-phosphate + ADP + H+  (cytosol)
   Genes: PIK3C3

11. MAR06543, EC 3.1.3.64
   1-phosphatidyl-1D-myo-inositol-3-phosphate + H2O -> PI pool + Pi  (cytosol)
   Genes: MTMR12 or MTM1
   Evidence: PMID 7556092

12. MAR06546, EC 2.7.1.67
   ATP + PI pool -> 1-phosphatidyl-1D-myo-inositol-4-phosphate + ADP + H+  (cytosol)
   Genes: PI4K2B or PI4KB or PI4K2A or PI4KA
   Evidence: PMID 7556092 Closed in the default model.

13. MAR06547, EC 3.1.3.-
   1-phosphatidyl-1D-myo-inositol-4-phosphate + H2O -> PI pool + Pi  (cytosol)
   Genes: MTMR7 or PHPT1 or MTMR1 or MTMR2 or MTMR8 or TNS2 or NT5DC3 or FIG4 or PLPPR5 or NT5C or SGPP1 or CTDSPL2 or PTPRQ or MTMR6 or DUSP11 or PTPDC1 or PLPP7 or SGPP2 or MTMR14 or INPPL1 or PMPCA or INPP5F or NT5M or PLPP6 or SACM1L or MDP1
   Evidence: PMID 7556092 Closed in the default model.

14. MAR06579, EC 2.7.1.68
   ATP + PI pool -> 1-phosphatidyl-1D-myo-inositol-5-phosphate + ADP + H+  (cytosol)
   Genes: PIP5K1B or PIP5K1A or PIP5KL1 or PIP5K1C
   Evidence: PMID 9211928, 10231032, 11493657, 10358929

15. MAR06554, EC 2.7.1.149
   1-phosphatidyl-1D-myo-inositol-5-phosphate + ATP -> ADP + H+ + phosphatidylinositol-4,5-bisphosphate  (cytosol)
   Genes: PIP4K2A or PIP4K2C or PIP4K2B
   Evidence: PMID 9356448, 7567999, 11756679, 9295334, 7567999, 11756679, 9356448, 7556092

16. MAR06552, EC 3.1.3.36
   H2O + phosphatidylinositol-4,5-bisphosphate -> 1-phosphatidyl-1D-myo-inositol-4-phosphate + Pi  (cytosol)
   Genes: SYNJ2 or OCRL or INPP5E or SYNJ1 or INPP5B Closed in the default model.

17. MAR06548, EC 2.7.1.154
   1-phosphatidyl-1D-myo-inositol-4-phosphate + ATP -> 1-phosphatidyl-1D-myo-inositol-3,4-bisphosphate + ADP + H+  (cytosol)
   Genes: (PIK3C2A and PIK3C2B) or PIK3C2G or PIK3R5

18. MAR06549, EC 3.1.3.66
   1-phosphatidyl-1D-myo-inositol-3,4-bisphosphate + H2O -> 1-phosphatidyl-1D-myo-inositol-3-phosphate + Pi  (cytosol)
   Genes: INPP4A or INPP4B

19. MAR06544, EC 2.7.1.150
   1-phosphatidyl-1D-myo-inositol-3-phosphate + ATP -> 1-phosphatidyl-myo-inositol-3,5-bisphosphate + ADP + H+  (cytosol)
   Genes: PIKFYVE
   Evidence: PMID 9211928, 10231032, 11493657, 10358929

20. MAR06545, EC 3.1.3.-
   1-phosphatidyl-myo-inositol-3,5-bisphosphate + H2O -> 1-phosphatidyl-1D-myo-inositol-3-phosphate + Pi  (cytosol)
   Genes: MTMR7 or PHPT1 or MTMR1 or MTMR2 or MTMR8 or TNS2 or NT5DC3 or FIG4 or PLPPR5 or NT5C or SGPP1 or CTDSPL2 or PTPRQ or MTMR6 or DUSP11 or PTPDC1 or PLPP7 or SGPP2 or MTMR14 or INPPL1 or PMPCA or INPP5F or ASB12 or NT5M or PLPP6 or SACM1L or MDP1

21. MAR08813, EC 2.7.1.68
   1-phosphatidyl-1D-myo-inositol-3-phosphate + ATP -> 1-phosphatidyl-1D-myo-inositol-3,4-bisphosphate + ADP + H+  (cytosol)
   Genes: PIP5K1B or PIP5K1A or PIP5KL1 or PIP5K1C Closed in the default model.

22. MAR06550, EC 3.1.3.67
   1-phosphatidyl-1D-myo-inositol-3,4-bisphosphate + H2O -> 1-phosphatidyl-1D-myo-inositol-4-phosphate + Pi  (cytosol)
   Genes: TPTE2 or PTEN

23. MAR06551, EC 2.7.1.68
   1-phosphatidyl-1D-myo-inositol-4-phosphate + ATP -> ADP + H+ + phosphatidylinositol-4,5-bisphosphate  (cytosol)
   Genes: PIP5K1B or PIP5K1A or PIP5KL1 or PIP5K1C Closed in the default model.

24. MAR06553, EC 3.1.3.78
   H2O + phosphatidylinositol-4,5-bisphosphate -> 1-phosphatidyl-1D-myo-inositol-5-phosphate + Pi  (cytosol)
   Genes: PIP4P2 or PIP4P1 Closed in the default model.

25. MAR06583, EC 3.1.3.67
   1-phosphatidyl-1D-myo-inositol-5-phosphate + H2O -> PI pool + Pi  (cytosol)
   Genes: TPTE2 or PTEN
   Evidence: PMID 7556092, 9367831

26. MAR06587, EC 2.7.1.137
   1-phosphatidyl-1D-myo-inositol-5-phosphate + ATP -> 1-phosphatidyl-myo-inositol-3,5-bisphosphate + ADP + H+  (cytosol)
   Genes: PIK3C3
   Evidence: PMID 9211928, 9043658, 11493657, 10358929

27. MAR08824, EC 2.7.1.137
   1-phosphatidyl-1D-myo-inositol-5-phosphate + ATP -> ADP + H+ + phosphatidylinositol-3,5-bisphosphate  (cytosol)
   Genes: PIK3C3

28. MAR06591, EC 3.1.3.-
   H2O + phosphatidylinositol-3,5-bisphosphate -> 1-phosphatidyl-1D-myo-inositol-5-phosphate + Pi  (cytosol)
   Genes: MTMR7 or PHPT1 or MTMR1 or MTMR2 or MTMR8 or TNS2 or NT5DC3 or FIG4 or PLPPR5 or NT5C or SGPP1 or CTDSPL2 or PTPRQ or MTMR6 or DUSP11 or PTPDC1 or PLPP7 or SGPP2 or MTMR14 or INPPL1 or PMPCA or INPP5F or NT5M or PLPP6 or SACM1L or MDP1
   Evidence: PMID 7556092 Closed in the default model.

29. MAR06595, EC 2.7.1.68
   ATP + phosphatidylinositol-3,5-bisphosphate -> ADP + H+ + phosphatidylinositol-3,4,5-trisphosphate  (cytosol)
   Genes: PIP5K1B or PIP5K1A or PIP5KL1 or PIP5K1C
   Evidence: PMID 9211928, 10231032, 11493657, 10358929

30. MAR06556, EC 3.1.3.67
   H2O + phosphatidylinositol-3,4,5-trisphosphate -> phosphatidylinositol-4,5-bisphosphate + Pi  (cytosol)
   Genes: TPTE2 or PTEN

31. MAR06555, EC 2.7.1.153
   ATP + phosphatidylinositol-4,5-bisphosphate -> ADP + H+ + phosphatidylinositol-3,4,5-trisphosphate  (cytosol)
   Genes: (PIK3CA and PIK3R1) or PIK3CB or PIK3R2 or PIK3CG or PIK3R3 or HCST or PIK3R5 or PIK3CD or PIK3R6 Closed in the default model.

32. MAR06557, EC 3.1.3.-
   H2O + phosphatidylinositol-3,4,5-trisphosphate -> 1-phosphatidyl-1D-myo-inositol-3,4-bisphosphate + Pi  (cytosol)
   Genes: MTMR7 or PHPT1 or MTMR1 or MTMR2 or MTMR8 or TNS2 or NT5DC3 or FIG4 or PLPPR5 or NT5C or SGPP1 or CTDSPL2 or PTPRQ or MTMR6 or DUSP11 or PTPDC1 or PLPP7 or SGPP2 or MTMR14 or INPPL1 or PMPCA or INPP5F or ASB12 or NT5M or PLPP6 or SACM1L or MDP1
   Evidence: PMID 7556092 Closed in the default model.

33. MAR06592, EC 2.7.1.68
   1-phosphatidyl-1D-myo-inositol-3,4-bisphosphate + ATP -> ADP + H+ + phosphatidylinositol-3,4,5-trisphosphate  (cytosol)
   Genes: PIP5K1B or PIP5K1A or PIP5KL1 or PIP5K1C
   Evidence: PMID 9211928, 10231032, 11493657, 10358929 Closed in the default model.

34. MAR06558, EC 3.1.3.67
   H2O + phosphatidylinositol-3,4,5-trisphosphate -> phosphatidylinositol-3,5-bisphosphate + Pi  (cytosol)
   Genes: TPTE2 or PTEN
   Evidence: PMID 7556092

35. MAR06559, EC 3.1.4.11
   H2O + phosphatidylinositol-4,5-bisphosphate -> 1,2-diacylglycerol-LD-PI pool + D-myo-inositol-1,4,5-trisphosphate + H+  (cytosol)
   Genes: PLCB4 or PLCH1 or PLCD4 or PLCL1 or PLCG1 or PLCB2 or PLCE1 or PLCZ1 or PLCH2 or PLCB3 or PLCL2 or PLCD3 or PLCB1 or PLCD1 or PLCG2 or PLCXD2

36. MAR06560, EC 3.1.3.56
   D-myo-inositol-1,4,5-trisphosphate + H2O -> 1D-myo-inositol-1,4-bisphosphate + Pi  (cytosol)
   Genes: INPP5A or INPP5K or INPP5J Closed in the default model.

37. MAR06561, EC 3.1.3.57
   1D-myo-inositol-1,4-bisphosphate + H2O -> 1D-myo-inositol-4-phosphate + Pi  (cytosol)
   Genes: INPP1 Closed in the default model.

38. MAR06562, EC 3.1.3.25
   1D-myo-inositol-4-phosphate + H2O -> inositol + Pi  (cytosol)
   Genes: BPNT2 or IMPA1 or IMPA2 Closed in the default model.

39. MAR08806
   1D-myo-inositol-1,4-bisphosphate + H2O -> inositol-1-phosphate + Pi  (cytosol) Closed in the default model.

40. MAR06563, EC 2.7.1.127
   ATP + D-myo-inositol-1,4,5-trisphosphate -> 1D-myo-inositol-1,3,4,5-tetrakisphosphate + ADP + H+  (cytosol)
   Genes: ITPKC or ITPKA or ITPKB

41. MAR06564, EC 3.1.3.62
   1D-myo-inositol-1,3,4,5-tetrakisphosphate + H2O -> D-myo-inositol-1,4,5-trisphosphate + Pi  (cytosol)
   Genes: MINPP1 Closed in the default model.

42. MAR06573, EC 2.7.1.151
   ATP + D-myo-inositol-1,4,5-trisphosphate -> 1D-myo-inositol-1,4,5,6-tetrakisphosphate + ADP + H+  (cytosol)
   Genes: IPMK Closed in the default model.

43. MAR06574, EC 2.7.1.151
   1D-myo-inositol-1,4,5,6-tetrakisphosphate + ATP -> 1D-myo-inositol-1,3,4,5,6-pentakisphosphate + ADP + H+  (cytosol)
   Genes: IPMK Closed in the default model.

44. MAR06576, EC 2.7.1.158
   1D-myo-inositol-1,3,4,5,6-pentakisphosphate + ATP -> ADP + H+ + myo-inositol-hexakisphosphate  (cytosol)
   Genes: IPPK Closed in the default model.

45. MAR07652, EC 2.7.4.21
   ATP + myo-inositol-hexakisphosphate -> 5-pp-inspP5 + ADP  (cytosol)
   Genes: IP6K2 or PPIP5K2 or IP6K3 or PPIP5K1 or IP6K1 Closed in the default model.

46. MAR07655, EC 3.6.1.52
   5-pp-inspP5 + H2O -> H+ + myo-inositol-hexakisphosphate + Pi  (cytosol)
   Genes: NUDT10 or NUDT4 or NUDT11 or NUDT3 Closed in the default model.

47. MAR07656, EC 2.7.4.24
   5-pp-inspP5 + ATP -> 1D-myo-inositol-bisdiphosphate-tetrakisphosphate + ADP  (cytosol)
   Genes: PPIP5K2 or PPIP5K1 Closed in the default model.

48. MAR08835, EC 2.7.4.21
   1D-myo-inositol-bisdiphosphate-tetrakisphosphate + 2 H2O -> 1D-myo-inositol-1,3,4,5,6-pentakisphosphate + H+ + Pi + PPi  (cytosol)
   Genes: IP6K2 or PPIP5K2 or IP6K3 or PPIP5K1 or IP6K1 Closed in the default model.

49. MAR10067
   1D-myo-inositol-1,3,4,5,6-pentakisphosphate + H2O -> 1D-myo-inositol-1,4,5,6-tetrakisphosphate + Pi  (cytosol)
   Genes: IPMK

50. MAR10068
   1D-myo-inositol-1,4,5,6-tetrakisphosphate + H2O -> D-myo-inositol-1,4,5-trisphosphate + Pi  (cytosol)

51. MAR06565, EC 3.1.3.56, 3.1.3.86
   1D-myo-inositol-1,3,4,5-tetrakisphosphate + H2O -> 1D-myo-inositol-1,3,4-trisphosphate + Pi  (cytosol)
   Genes: INPP5A or INPP5K or INPP5D or INPP5J

52. MAR06566, EC 2.7.1.159
   1D-myo-inositol-1,3,4-trisphosphate + ATP -> 1D-myo-inositol-1,3,4,5-tetrakisphosphate + ADP + H+  (cytosol)
   Genes: ITPK1

53. MAR06567, EC 2.7.1.159
   1D-myo-inositol-1,3,4-trisphosphate + ATP -> 1D-myo-inositol-1,3,4,6-tetrakisphosphate + ADP + H+  (cytosol)
   Genes: ITPK1

54. MAR06568, EC 2.7.1.140
   1D-myo-inositol-1,3,4,6-tetrakisphosphate + ATP -> 1D-myo-inositol-1,3,4,5,6-pentakisphosphate + ADP + H+  (cytosol)
   Genes: IPMK

55. MAR06569, EC 3.1.3.57
   1D-myo-inositol-1,3,4-trisphosphate + H2O -> 1D-myo-inositol-3,4-bisphosphate + Pi  (cytosol)
   Genes: INPP1

56. MAR06570, EC 3.1.3.66
   1D-myo-inositol-3,4-bisphosphate + H2O -> 1D-myo-inositol-3-phosphate + Pi  (cytosol)
   Genes: INPP4A or INPP4B

57. MAR08801
   1D-myo-inositol-1,3,4-trisphosphate + H2O -> inositol-1,3-bisphosphate + Pi  (cytosol)

58. MAR08802
   H2O + inositol-1,3-bisphosphate -> inositol-1-phosphate + Pi  (cytosol)
   Genes: MTM1

59. MAR08822, EC 3.1.4.11
   1-phosphatidyl-1D-myo-inositol-4-phosphate + H2O -> 1,2-diacylglycerol-LD-PI pool + 1D-myo-inositol-1,4-bisphosphate + H+  (cytosol)
   Genes: PLCB4 or PLCH1 or PLCD4 or PLCL1 or PLCG1 or PLCB2 or PLCE1 or PLCZ1 or PLCH2 or PLCB3 or PLCL2 or PLCD3 or PLCB1 or PLCD1 or PLCG2 or PLCXD2 Closed in the default model.

60. MAR08815, EC 2.7.1.68
   1-phosphatidyl-1D-myo-inositol-3-phosphate + ATP -> ADP + H+ + phosphatidylinositol-3,5-bisphosphate  (cytosol)
   Genes: PIP5K1B or PIP5K1A or PIP5KL1 or PIP5K1C Closed in the default model.

61. MAR06580, EC 2.7.1.68
   ATP + PI pool -> 1-phosphatidyl-1D-myo-inositol-5-phosphate + ADP + H+  (Golgi apparatus)
   Genes: PIP5K1B or PIP5K1A or PIP5KL1 or PIP5K1C
   Evidence: PMID 9211928, 10231032, 11493657, 10358929

62. MAR06584, EC 3.1.3.67
   1-phosphatidyl-1D-myo-inositol-5-phosphate + H2O -> PI pool + Pi  (Golgi apparatus)
   Genes: TPTE2 or PTEN
   Evidence: PMID 7556092, 9367831

63. MAR06581, EC 2.7.1.68
   ATP + PI pool -> 1-phosphatidyl-1D-myo-inositol-5-phosphate + ADP + H+  (endoplasmic reticulum)
   Genes: PIP5K1B or PIP5K1A or PIP5KL1 or PIP5K1C
   Evidence: PMID 9211928, 10231032, 11493657, 10358929

64. MAR06585, EC 3.1.3.67
   1-phosphatidyl-1D-myo-inositol-5-phosphate + H2O -> PI pool + Pi  (endoplasmic reticulum)
   Genes: TPTE2 or PTEN
   Evidence: PMID 7556092, 9367831

65. MAR08799, EC 2.7.1.151
   1D-myo-inositol-1,3,4,5-tetrakisphosphate + ATP -> 1D-myo-inositol-1,3,4,5,6-pentakisphosphate + ADP + H+  (nucleus)
   Genes: IPMK Closed in the default model.

66. MAR08803, EC 2.7.1.151
   1D-myo-inositol-1,4,5,6-tetrakisphosphate + ATP -> 1D-myo-inositol-1,3,4,5,6-pentakisphosphate + ADP + H+  (nucleus)
   Genes: IPMK Closed in the default model.

67. MAR08804, EC 2.7.1.151
   ATP + D-myo-inositol-1,4,5-trisphosphate -> 1D-myo-inositol-1,4,5,6-tetrakisphosphate + ADP + H+  (nucleus)
   Genes: IPMK Closed in the default model.

68. MAR08805, EC 2.7.1.151
   ATP + D-myo-inositol-1,4,5-trisphosphate -> 1D-myo-inositol-1,3,4,5-tetrakisphosphate + ADP + H+  (nucleus)
   Genes: IPMK Closed in the default model.

69. MAR08807, EC 3.1.3.67
   H2O + phosphatidylinositol-3,4,5-trisphosphate -> phosphatidylinositol-4,5-bisphosphate + Pi  (nucleus)
   Genes: PTEN

70. MAR08816
   ATP + phosphatidylinositol-4,5-bisphosphate -> ADP + H+ + phosphatidylinositol-3,4,5-trisphosphate  (nucleus)
   Genes: PIK3CB or PIK3CG or PIK3CA or PIK3CD

71. MAR08808
   H2O + phosphatidylinositol-3,4,5-trisphosphate -> 1-phosphatidyl-1D-myo-inositol-3,4-bisphosphate + Pi  (nucleus)
   Genes: INPPL1 or INPP5D

72. MAR08809
   1-phosphatidyl-1D-myo-inositol-3,4-bisphosphate + H2O -> 1-phosphatidyl-1D-myo-inositol-4-phosphate + Pi  (nucleus)
   Genes: MTM1

73. MAR08819
   1-phosphatidyl-1D-myo-inositol-4-phosphate + ATP -> 1-phosphatidyl-1D-myo-inositol-3,4-bisphosphate + ADP + H+  (nucleus)
   Genes: (PIK3C2A and PIK3C2B) or PIK3C2G Closed in the default model.

74. MAR08810
   1-phosphatidyl-1D-myo-inositol-3,4-bisphosphate + H2O -> 1-phosphatidyl-1D-myo-inositol-3-phosphate + Pi  (nucleus)
   Genes: INPP4A or INPP4B

75. MAR08812
   1-phosphatidyl-1D-myo-inositol-3-phosphate + H2O -> PI pool + Pi  (nucleus)
   Genes: MTM1

76. MAR08829
   ATP + PI pool -> 1-phosphatidyl-1D-myo-inositol-3-phosphate + ADP + H+  (nucleus)
   Genes: PIK3C3

77. MAR08814
   1-phosphatidyl-1D-myo-inositol-3-phosphate + ATP -> 1-phosphatidyl-1D-myo-inositol-3,4-bisphosphate + ADP + H+  (nucleus)
   Genes: PIP5K1B or PIP5K1A or PIP5KL1 or PIP5K1C

78. MAR08811
   1-phosphatidyl-1D-myo-inositol-3,4-bisphosphate + ATP -> ADP + H+ + phosphatidylinositol-3,4,5-trisphosphate  (nucleus)
   Genes: PIP5K1B or PIP5K1A or PIP5KL1 or PIP5K1C Closed in the default model.

79. MAR08830
   ATP + PI pool -> 1-phosphatidyl-1D-myo-inositol-4-phosphate + ADP + H+  (nucleus)
   Genes: PI4K2B or PI4KB or PI4K2A or PI4KA Closed in the default model.

80. MAR08820
   1-phosphatidyl-1D-myo-inositol-4-phosphate + H2O -> PI pool + Pi  (nucleus) Closed in the default model.

81. MAR08831
   ATP + PI pool -> 1-phosphatidyl-1D-myo-inositol-5-phosphate + ADP + H+  (nucleus)
   Genes: PIP5K1B or PIP5K1A or PIP5KL1 or PIP5K1C

82. MAR08826
   1-phosphatidyl-1D-myo-inositol-5-phosphate + ATP -> ADP + H+ + phosphatidylinositol-4,5-bisphosphate  (nucleus)
   Genes: PIP4K2A or PIP4K2C or PIP4K2B

83. MAR08817
   H2O + phosphatidylinositol-4,5-bisphosphate -> 1-phosphatidyl-1D-myo-inositol-4-phosphate + Pi  (nucleus)
   Genes: SYNJ2 or OCRL or INPP5E or SYNJ1 or INPP5B Closed in the default model.

84. MAR08821
   1-phosphatidyl-1D-myo-inositol-4-phosphate + ATP -> ADP + H+ + phosphatidylinositol-4,5-bisphosphate  (nucleus)
   Genes: PIP5K1B or PIP5K1A or PIP5KL1 or PIP5K1C Closed in the default model.

85. MAR08818, EC 3.1.4.11
   H2O + phosphatidylinositol-4,5-bisphosphate -> D-myo-inositol-1,4,5-trisphosphate + H+ + 1,2-diacylglycerol-LD-PI pool  (nucleus)
   Genes: PLCB4 or PLCD4 or PLCG1 or PLCB2 or PLCE1 or PLCZ1 or PLCB3 or PLCD3 or PLCB1 or PLCD1 or PLCG2 Closed in the default model.

86. MAR08823, EC 3.1.4.11
   1-phosphatidyl-1D-myo-inositol-4-phosphate + H2O -> 1D-myo-inositol-1,4-bisphosphate + H+ + 1,2-diacylglycerol-LD-PI pool  (nucleus)
   Genes: PLCB1 Closed in the default model.

87. MAR08833, EC 3.1.4.11
   H2O + PI pool -> H+ + inositol-1-phosphate + 1,2-diacylglycerol-LD-PI pool  (nucleus)
   Genes: PLCB1 Closed in the default model.